AGORA2 Escherichia coli PA9, a genome-scale metabolic model of Escherichia coli PA9: subsystems with one or two reactions

Carbon fixation pathways in prokaryotes
- 3-hydroxypropanoyl-CoA(4-) <-> H2O + acryloyl-CoA(4-) in the cytosol. 3-Hydroxypropionyl-CoA hydro-lyase, encoded by ECPA9_RS02470 or ECPA9_RS10205.

Benzoate degradation
- CoA + 3-Oxoadipyl-CoA -> Acetyl-CoA + Succinyl-CoA in the cytosol. 3-oxoadipyl-CoA thiolase (EC 2.3.1.174), no gene assigned.

Aminobenzoate degradation
- 4-nitrophenyl phosphate(2-) + H2O -> H+ + phosphate + 4-Hydroxynitrobenzene, p-Nitrophenol in the cytosol. 4-Nitrophenyl phosphate phosphohydrolase (EC 3.1.3.1, 3.1.3.2, 3.1.3.41), encoded by ECPA9_RS22445.
- Benzamide + H2O -> benzoate + Ammonium in the cytosol. Acylamide aminohydrolase (EC 3.5.1.4), encoded by ECPA9_RS23255.

Beta-alanine metabolism
- 4-Aminobutanal + H2O + NAD+ -> 4-Aminobutanoate + 2 H+ + NADH in the cytosol. Aminobutyraldehyde Dehydrogenase (EC 1.2.1.-, 1.2.1.19, 1.2.1.3), encoded by ECPA9_RS15635.
- L-aspartate + H+ -> beta-alanine + CO2 in the cytosol. Aspartate 1-Decarboxylase (EC 4.1.1.11, 4.1.1.15), encoded by 1005493.3.263.peg.

Transport, extracellular
- Benzamide [extracellular space] <-> Benzamide [periplasm]. Benzamide diffusion extracellular to periplasm, no gene assigned.

Biosynthesis of siderophore group nonribosomal peptides
- H2O + Isochorismate -> 2,3-Dihydro-2,3-dihydroxybenzoate + Pyruvate in the cytosol. isochorismatase (EC 3.3.2.1), encoded by ECPA9_RS21490.
- 2,3-Dihydro-2,3-dihydroxybenzoate + NAD+ <-> 2,3-Dihydroxybenzoate + H+ + NADH in the cytosol. 2,3-dihydro-2,3-dihydroxybenzoate dehydrogenase (EC 1.3.1.28), encoded by ECPA9_RS21485.

Nucleotide sugar metabolism
- dTTP + D-Glucose 1-phosphate + H+ -> dTDP-glucose(2-) + Diphosphate in the cytosol. Glucose-1-Phosphate Thymidylyltransferase (EC 2.7.7.24), encoded by ECPA9_RS02755.
- dTDP-glucose(2-) -> dTDP-4-dehydro-6-deoxy-alpha-D-glucose(2-) + H2O in the cytosol. DTDPglucose 4, 6-Dehydratase (EC 4.2.1.46), encoded by ECPA9_RS02760.

Heparan sulfate degradation
- H2O + Lactulose -> D-Fructose + D-Galactose in the cytosol. B-galactosidase (Lactulose), encoded by 1005493.3.3993_12.peg or 1005493.3.520_12.peg.

tRNA Charging
- L-Glutamyl-tRNA(Glu) + H+ + NADPH -> L-Glutamate 1-semialdehyde + NADP+ + tRNA (Glu) in the cytosol. glutamyl-tRNA reductase (EC 1.2.1.70), encoded by ECPA9_RS17035.
- ATP + L-glutamate + tRNA (Glu) -> AMP + L-Glutamyl-tRNA(Glu) + Diphosphate in the cytosol. Glutamyl-tRNA synthetase (EC 6.1.1.17), encoded by ECPA9_RS09605.

Miscellaneous
- CO2 + H2O <-> H+ + Bicarbonate in the cytosol. Carboxylic Acid Dissociation (EC 4.2.1.1), encoded by ECPA9_RS22645 or ECPA9_RS23855.

Squalene and cholesterol synthesis
- Isopentenyl diphosphate <-> Dimethylallyl diphosphate in the cytosol. Isopentenyl-Diphosphate D-Isomerase (EC 5.3.3.2), encoded by ECPA9_RS07370.

Oxidative phosphorylation
- H2O + Diphosphate -> H+ + 2 phosphate in the cytosol. Inorganic Diphosphatase (EC 3.6.1.1), encoded by ECPA9_RS00530.

Lipoate metabolism
- ATP + Lipoate <-> lipoyl-AMP(1-) + Diphosphate in the cytosol. RE1944 (EC 2.3.1.65), encoded by ECPA9_RS31730.

Selenoamino acid metabolism
- ATP + H2O + Selenide -> AMP + phosphate + Selenophosphate in the cytosol. Selenophosphate Synthase (EC 2.7.9.3), encoded by ECPA9_RS13785.

Naphthalene degradation
- Naphthyl-2-methyl-succinic acid + Succinyl-CoA <-> Naphthyl-2-methyl-succinyl-CoA + Succinate in the cytosol. Acetyl-CoA:acetoacetyl-CoA transferase, alpha subunit (EC 2.8.3.8) (EC 2.8.3.-), encoded by ECPA9_RS14195 and ECPA9_RS14195.